One subsystem of Gut microbiome atlas model msp_1198, a genome-scale metabolic model of [Clostridium] sp. CAG:575 (metagenomic species pangenome msp_1198): 5 reactions.
The model file names no subsystems; reactions are grouped by the subsystem or pathway that their identifiers have in BiGG, VMH, KEGG or MetaCyc, so a group may be only a fragment of its pathway.

- 2 6-7-Dimethyl-8--1-D-ribityllumazine => Riboflavin + 4--1-D-Ribitylamino-5-aminouracil in the cytosol. 6,7-Dimethyl-8-(1-D-ribityl)lumazine:6,7-dimethyl-8-(1-D-ribityl) (EC 2.5.1.9), no gene assigned.
- ATP + Riboflavin => ADP + FMN in the cytosol. ATP:riboflavin 5'-phosphotransferase (EC 2.7.1.26), no gene assigned.
- ATP + FMN => PPi + FAD in the cytosol. ATP:FMN adenylyltransferase (EC 2.7.7.2), no gene assigned.
- H2O + H+ + 2,5-Diamino-6-(5'-phosphoribosylamino)-4-pyrimidineone => NH3 + 5-Amino-6--5-phosphoribosylaminouracil in the cytosol. 2,5-Diamino-6-hydroxy-4-(5-phosphoribosylamino)-pyrimidine (EC 3.5.4.26), no gene assigned.
- NADPH + H+ + 5-Amino-6--5-phosphoribosylaminouracil => NADP + 5-Amino-6--5-phosphoribitylaminouracil in the cytosol. 5-amino-6-(5-phosphoribitylamino)uracil:NADP+ 1'-oxidoreductase (EC 1.1.1.193), no gene assigned.

Subsystem: Riboflavin metabolism